# Phosphatidylcholine Biosynthesis PC(15:0/24:1(15Z)) (SMP0070065, PW071081)

Organism: Mus musculus
Category: Metabolite Pathway / Metabolic

## Summary
Phosphatidylcholines (PC) are a class of phospholipids that incorporate a phosphocholine headgroup into a diacylglycerol backbone. They are the most abundant phospholipid in eukaryotic cell membranes and has both structural and signalling roles. In eukaryotes, there exist two phosphatidylcholine biosynthesis pathways: the Kennedy pathway and the methylation pathway. The Kennedy pathway begins with the direct phosphorylation of free choline into phosphocholine followed by conversion into CDP-choline and subsequently phosphatidylcholine. It is the major synthesis route in animals. The methylation pathway involves the 3 successive methylations of phosphatidylethanolamine to form phosphatidylcholine. The first reaction of the Kennedy pathway involves the cytosol-localized enzyme choline/ethanolamine kinase catalyzing the conversion of choline into phosphocholine. Second, choline-phosphate cytidylyltransferase, localized to the endoplasmic reticulum membrane, catalyzes the conversion of phosphocholine to CDP-choline. Last, choline/ethanolaminephosphotransferase catalyzes phosphatidylcholine biosynthesis from CDP-choline. It requires either magnesium or manganese ions as cofactors. A parallel Kennedy pathway forms phosphatidylethanolamine from ethanolamine - the only difference being a different enzyme, ethanolamine-phosphate cytidylyltransferase, catalyzing the second step. Phosphatidylethanolamine is also synthesized from phosphatidylserine in the mitochondrial membrane by phosphatidylserine decarboxylase. Phosphatidylethanolamine funnels into the methylation pathway in which phosphatidylethanolamine N-methyltransferase (PEMT) then catalyzes three sequential N-methylation steps to convert phosphatidylethanolamine to phosphatidylcholine. PEMT uses S-adenosyl-L-methionine as a methyl donor.

## Proteins
Choline-phosphate cytidylyltransferase A (Pcyt1a, P49586); Ethanolamine-phosphate cytidylyltransferase (Pcyt2, Q922E4); Choline kinase alpha (Chka, O54804); Choline/ethanolaminephosphotransferase 1 (Cept1, Q8BGS7); Phosphatidylethanolamine N-methyltransferase (Pemt, Q61907); Phosphatidylserine decarboxylase proenzyme, mitochondrial (Pisd, Q8BSF4)

## Metabolites
Adenosine diphosphate; Adenosine triphosphate; CDP-Choline; CDP-Ethanolamine; Carbon dioxide; Choline; Cytidine monophosphate; Cytidine triphosphate; DG(15:0/24:1(15Z)/0:0); Ethanolamine; Hydrogen Ion; O-Phosphoethanolamine; PC(15:0/24:1(15Z)); PE(15:0/24:1(15Z)); PE-NMe(15:0/24:1(15Z)); PE-NMe2(15:0/24:1(15Z)); PS(15:0/24:1(15Z)); Phosphorylcholine; Pyrophosphate; S-Adenosylhomocysteine; S-Adenosylmethionine

## Steps
1. PS(15:0/24:1(15Z)) => PE(15:0/24:1(15Z)) + Carbon dioxide; enzyme: Phosphatidylserine decarboxylase proenzyme, mitochondrial (Pisd)
2. Transport: PE(15:0/24:1(15Z)) [Mitochondrial Inner Membrane] => PE(15:0/24:1(15Z)) [Mitochondrial membrane]
3. Transport: PE(15:0/24:1(15Z)) [Endoplasmic Reticulum Membrane] => PE(15:0/24:1(15Z)) [Mitochondrial membrane]
4. PE(15:0/24:1(15Z)) + S-Adenosylmethionine => S-Adenosylhomocysteine + PE-NMe(15:0/24:1(15Z)); enzyme: Phosphatidylethanolamine N-methyltransferase (Pemt)
5. PE-NMe(15:0/24:1(15Z)) + S-Adenosylmethionine => S-Adenosylhomocysteine + PE-NMe2(15:0/24:1(15Z)); enzyme: Phosphatidylethanolamine N-methyltransferase (Pemt); EC 2.1.1.71
6. PE-NMe2(15:0/24:1(15Z)) + S-Adenosylmethionine => S-Adenosylhomocysteine + PC(15:0/24:1(15Z)); enzyme: Phosphatidylethanolamine N-methyltransferase (Pemt); EC 2.1.1.71
7. Transport: PC(15:0/24:1(15Z)) [Endoplasmic Reticulum Membrane] => PC(15:0/24:1(15Z)) [Mitochondrial membrane]
8. Ethanolamine + Adenosine triphosphate => Adenosine diphosphate + Hydrogen Ion + O-Phosphoethanolamine; enzyme: Choline kinase alpha (Chka); EC 2.7.1.82
9. Cytidine triphosphate + O-Phosphoethanolamine => CDP-Ethanolamine + Pyrophosphate; enzyme: Ethanolamine-phosphate cytidylyltransferase (Pcyt2); EC 2.7.7.14
10. DG(15:0/24:1(15Z)/0:0) + CDP-Ethanolamine => Cytidine monophosphate + PE(15:0/24:1(15Z)); enzyme: Choline/ethanolaminephosphotransferase 1 (Cept1)
11. Choline + Adenosine triphosphate => Adenosine diphosphate + Phosphorylcholine; enzyme: Choline kinase alpha (Chka)
12. Cytidine triphosphate + Phosphorylcholine => CDP-Choline + Pyrophosphate; enzyme: Choline-phosphate cytidylyltransferase A (Pcyt1a); EC 2.7.7.15
13. DG(15:0/24:1(15Z)/0:0) + CDP-Choline => Cytidine monophosphate + PC(15:0/24:1(15Z)) + Hydrogen Ion; enzyme: Choline/ethanolaminephosphotransferase 1 (Cept1)

## References
PMID 15489334, PMID 21183079, PMID 19468303, PMID 15161093, PMID 12693553